One subsystem of AGORA2 Clostridioides difficile QCD 97b34, a genome-scale metabolic model of Clostridioides difficile QCD 97b34, version 2.01: 18 reactions and 30 genes.

- L-aspartate + ATP -> 4-Phospho-L-aspartate + ADP in the cytosol. aspartate kinase, irreversible, encoded by 479833.4.1637.peg or 479833.4.852.peg.
- L-Aspartate 4-semialdehyde + NADP+ + phosphate <-> 4-Phospho-L-aspartate + H+ + NADPH in the cytosol. aspartate-semialdehyde dehydrogenase (EC 1.2.1.11), encoded by 479833.4.2840_2.peg.
- Choline + NAD+ -> betaine aldehyde + H+ + NADH in the cytosol. choline dehydrogenase (EC 1.1.1.-, 1.1.1.1), encoded by WP_009888114.1 or QAD_RS0215060 or QAD_RS0215575 or WP_003440005.1 or QAD_RS0211935 or QAD_RS0214855 or WP_009893327.1 or QAD_RS0202290.
- L-homoserine + NAD+ <-> L-Aspartate 4-semialdehyde + H+ + NADH in the cytosol. homoserine dehydrogenase (NADH) (EC 1.1.1.3), encoded by 479833.4.1188.peg or 479833.4.686.peg.
- L-homoserine + NADP+ <-> L-Aspartate 4-semialdehyde + H+ + NADPH in the cytosol. homoserine dehydrogenase (NADPH) (EC 1.1.1.3), encoded by 479833.4.1188.peg or 479833.4.686.peg.
- ATP + L-homoserine -> ADP + H+ + O-phosphonato-L-homoserine(2-) in the cytosol. homoserine kinase (EC 2.7.1.39), encoded by 479833.4.1706_6.peg.
- H2O + O-phosphonato-L-homoserine(2-) -> phosphate + L-threonine in the cytosol. Threonine Synthase (EC 4.2.3.1), encoded by 479833.4.1705.peg.
- L-threonine -> Acetaldehyde + Glycine in the cytosol. Threonine aldolase, encoded by 479833.4.2167.peg.
- Glycine + H+ + Lipoylprotein -> S-Aminomethyldihydrolipoylprotein + CO2 in the cytosol. glycine-cleavage complex (EC 1.4.4.2), encoded by QAD_RS0208745 or QAD_RS02000000219190.
- S-Aminomethyldihydrolipoylprotein + 5,6,7,8-Tetrahydrofolate -> Dihydrolipolprotein + 5,10-Methylenetetrahydrofolate + Ammonium in the cytosol. glycine cleavage complex (EC 2.1.2.10), encoded by (unknown gene and QAD_RS0204040) or (purN or QAD_RS0201650).
- Dihydrolipolprotein + NAD+ -> H+ + Lipoylprotein + NADH in the cytosol. glycine-cleavage complex (EC 1.8.1.4), encoded by QAD_RS0204010 or (QAD_RS0204040 and unknown gene) or (QAD_RS0204040 and QAD_RS0208745 and QAD_RS02000000219190).
- NAD+ + L-threonine -> L-2-amino-3-oxobutanoic acid + H+ + NADH in the cytosol. L-threonine dehydrogenase (EC 1.1.1.103), encoded by 479833.4.1410.peg.
- L-threonine -> 2-Oxobutanoate + Ammonium in the cytosol. L-Threonine Deaminase (EC 4.3.1.19), encoded by 479833.4.2094_2.peg.
- 2-Oxobutanoate + CoA + NAD+ -> CO2 + NADH + Propanoyl-CoA in the cytosol. 2-Oxobutanoate Dehydrogenase, Cytosolic, no gene assigned.
- 3-phosphonatooxypyruvate(3-) + L-glutamate -> 2-Oxoglutarate + O-Phospho-L-serine in the cytosol. Phosphoserine Transaminase (EC 2.6.1.52), encoded by 479833.4.2108_5.peg.
- H2O + O-Phospho-L-serine -> phosphate + L-serine in the cytosol. Phosphoserine Phosphatase (L-Serine) (EC 3.1.3.3), encoded by 479833.4.3532_4.peg or 479833.4.516_4.peg.
- L-serine + 5,6,7,8-Tetrahydrofolate -> Glycine + H2O + 5,10-Methylenetetrahydrofolate in the cytosol. glycine hydroxymethyltransferase, encoded by 479833.4.2305.peg or 479833.4.2415.peg.
- Pyruvate + L-serine <-> L-alanine + 3-hydroxypyruvate in the cytosol. serine-pyruvate aminotransferase (EC 2.6.1.51), encoded by QAD_RS0204990 and unknown gene.

Subsystem: Glycine, serine, alanine, and threonine metabolism